One subsystem of GCA_006742065.1 (dienerlab/2026_strain_course), a genome-scale metabolic model of an organism or community that the file does not name: 3 reactions and 1 gene.

reaction | equation | compartment | EC | gene rule | PMID
L-Leucine:2-oxoglutarate aminotransferase | 2-Oxoglutarate + L-Leucine <-> L-Glutamate + 4MOP | cytosol | 2.6.1.42 | AP019716_1_2564 | -
L-Valine:2-oxoglutarate aminotransferase | 2-Oxoglutarate + L-Valine <-> L-Glutamate + 3-Methyl-2-oxobutanoate | cytosol | 2.6.1.42 | AP019716_1_2564 | -
L-Isoleucine:2-oxoglutarate aminotransferase | 2-Oxoglutarate + L-Isoleucine <-> L-Glutamate + 3MOP | cytosol | 2.6.1.42 | AP019716_1_2564 | -

Subsystem: L-alanine biosynthesis I